One subsystem of iCTH669 (maranasgroup/ctRBA), a genome-scale metabolic model of an organism or community that the file does not name: 46 reactions and 34 genes.
The model file names no subsystems; reactions are grouped by the subsystem or pathway that their identifiers have in BiGG, VMH, KEGG or MetaCyc, so a group may be only a fragment of its pathway.

1. UDP-N-acetylglucosamine 2-epimerase, EC 5.1.3.14
   UDP N acetylglucosamine c => UDP N acetyl D mannosamine c  (cytosol)
   Genes: GenBank_UDP__N__acetylglucosamine_2__epimerase_Clo1313_0188

2. UDP-N-acetylglucosamine 1-carboxyvinyltransferase, EC 2.5.1.7
   Phosphoenolpyruvate_c + UDP N acetylglucosamine c => Phosphate_c + UDP N acetylglucosamine enolpyruvate c  (cytosol)
   Genes: GenBank_UDP__N__acetylglucosamine_1__carboxyvinyltransferase_Clo1313_0202 or GenBank_UDP__N__acetylglucosamine_1__carboxyvinyltransferase_Clo1313_2989 or GenBank_UDP__N__acetylglucosamine_1__carboxyvinyltransferase_Clo1313_1245

3. UDP-N-acetylenolpyruvoylglucosamine reductase, EC 1.1.1.158
   H plus c + NADPH_c + UDP N acetylglucosamine enolpyruvate c => NADP_c + UDP MurNAc c  (cytosol)
   Genes: GenBank_UDP__N__acetylenolpyruvoylglucosamine_reductase_Clo1313_2119

4. 3-oxoacyl-[acyl-carrier-protein] reductase (n-C4:0), EC 1.1.1.100, 2.3.1.85, 2.3.1.86
   R 3 Hydroxybutanoyl acyl carrier protein c + NADP_c <=> Acetoacetyl ACP c + H plus c + NADPH_c  (cytosol)
   Genes: GenBank_3__oxoacyl__acyl__carrier__protein_reductase_Clo1313_1283 or GenBank_short__chain_dehydrogenase/reductase_SDR_Clo1313_2272

5. Alpha-D-glucose cytidylyltransferase, EC 2.7.7.33
   CTP_c + H plus c + Glucose 1 phosphate c => CDP glucose c + PPi_c  (cytosol)
   Genes: GenBank_glucose__1__phosphate_cytidylyltransferase_Clo1313_0148

6. CDP glucose 4 6 dehydratase, EC 4.2.1.45
   CDP glucose c => CDP 4 dehydro 6 deoxy D glucose c + H2O_c  (cytosol)
   Genes: GenBank_CDP__glucose_4,6__dehydratase_Clo1313_0147

7. CDP 4 dehydro 6 deoxyglucose reductase, EC 1.17.1.1
   CDP 4 dehydro 6 deoxy D glucose c + H plus c + NADH_c => CDP 4 dehydro 3 6 dideoxy D glucose c + H2O_c + NAD_c  (cytosol)
   Genes: GenBank_DegT/DnrJ/EryC1/StrS_aminotransferase_Clo1313_0145

8. 3-hydroxyacyl-[acyl-carrier-protein] dehydratase (n-C10:0), EC 2.3.1.-, 2.3.1.85, 2.3.1.86, 4.2.1.58, 4.2.1.59, 4.2.1.60, 4.2.1.61
   R 3 Hydroxydecanoyl acyl carrier protein c <=> H2O_c + 2E Decenoyl acp c  (cytosol)
   Genes: GenBank_beta__hydroxyacyl__acyl__carrier__protein_dehydratase_FabZ_Clo1313_0213

9. 3-hydroxyacyl-[acyl-carrier-protein] dehydratase (n-C8:0), EC 2.3.1.-, 2.3.1.85, 2.3.1.86, 4.2.1.58, 4.2.1.59, 4.2.1.61
   R 3 Hydroxyoctanoyl acyl carrier protein c + H plus c <=> H2O_c + 2E Octenoyl acp c  (cytosol)
   Genes: GenBank_beta__hydroxyacyl__acyl__carrier__protein_dehydratase_FabZ_Clo1313_0213

10. 3-hydroxyacyl-[acyl-carrier-protein] dehydratase (n-C16:0), EC 2.3.1.-, 2.3.1.85, 2.3.1.86, 4.2.1.59, 4.2.1.61
   R 3 hydroxypalmitoyl acyl carrierprotein c <=> H2O_c + 2E Hexadecenoyl acp c  (cytosol)
   Genes: GenBank_beta__hydroxyacyl__acyl__carrier__protein_dehydratase_FabZ_Clo1313_0213

11. 3-hydroxyacyl-[acyl-carrier-protein] dehydratase (n-C14:0), EC 2.3.1.-, 2.3.1.85, 2.3.1.86, 4.2.1.59, 4.2.1.61
   HMA_c <=> H2O_c + 2E Tetradecenoyl acp c  (cytosol)
   Genes: GenBank_beta__hydroxyacyl__acyl__carrier__protein_dehydratase_FabZ_Clo1313_0213

12. 3-hydroxyacyl-[acyl-carrier-protein] dehydratase (n-C6:0), EC 2.3.1.-, 2.3.1.85, 2.3.1.86, 4.2.1.58, 4.2.1.59
   D 3 Hydroxyhexanoyl acp c <=> H2O_c + 2E Hexenoyl acp c  (cytosol)
   Genes: GenBank_beta__hydroxyacyl__acyl__carrier__protein_dehydratase_FabZ_Clo1313_0213

13. 3-hydroxyacyl-[acyl-carrier-protein] dehydratase (n-C12:0), EC 2.3.1.-, 2.3.1.85, 2.3.1.86, 4.2.1.58, 4.2.1.59, 4.2.1.60, 4.2.1.61
   D 3 Hydroxydodecanoyl acp c <=> H2O_c + 2E Dodecenoyl acp c  (cytosol)
   Genes: GenBank_beta__hydroxyacyl__acyl__carrier__protein_dehydratase_FabZ_Clo1313_0213

14. 3-hydroxyacyl-[acyl-carrier-protein] dehydratase (n-C18:0), EC 4.2.1.-, 4.2.1.59, 4.2.1.134
   R 3 Hydroxyoctadecanoyl acyl carrierprotein c <=> H2O_c + trans octadec 2 enoyl acyl carrier protein c  (cytosol)
   Genes: GenBank_beta__hydroxyacyl__acyl__carrier__protein_dehydratase_FabZ_Clo1313_0213

15. UDPglucose 6-dehydrogenase, EC 1.1.1.22
   H2O_c + 2 NAD_c + UDP glucose c => 3 H plus c + 2 NADH_c + UDPglucuronate_c  (cytosol)
   Genes: GenBank_nucleotide_sugar_dehydrogenase_Clo1313_0901

16. Enoyl-[acyl-carrier-protein] reductase (NADH) (n-C4:0, EC 1.3.1.9, 2.3.1.86
   Butyryl ACP c + NAD_c <=> But 2 enoyl acyl carrier protein c + H plus c + NADH_c  (cytosol)
   Genes: GenBank_short__chain_dehydrogenase/reductase_SDR_Clo1313_0720

17. 3-oxoacyl-[acyl-carrier-protein] reductase (n-C10:0), EC 1.1.1.100, 2.3.1.85, 2.3.1.86
   R 3 Hydroxydecanoyl acyl carrier protein c + NADP_c <=> 3 oxodecanoyl acp c + H plus c + NADPH_c  (cytosol)
   Genes: GenBank_3__oxoacyl__acyl__carrier__protein_reductase_Clo1313_1283 or GenBank_short__chain_dehydrogenase/reductase_SDR_Clo1313_2272

18. 3-oxoacyl-[acyl-carrier-protein] reductase (n-C8:0), EC 1.1.1.100, 2.3.1.85, 2.3.1.86
   R 3 Hydroxyoctanoyl acyl carrier protein c + NADP_c <=> 3 oxooctanoyl acp c + H plus c + NADPH_c  (cytosol)
   Genes: GenBank_3__oxoacyl__acyl__carrier__protein_reductase_Clo1313_1283 or GenBank_short__chain_dehydrogenase/reductase_SDR_Clo1313_2272

19. 3-oxoacyl-[acyl-carrier-protein] reductase (n-C16:0), EC 1.1.1.100, 2.3.1.85, 2.3.1.86
   R 3 hydroxypalmitoyl acyl carrierprotein c + NADP_c <=> 3 oxohexadecanoyl acp c + H plus c + NADPH_c  (cytosol)
   Genes: GenBank_3__oxoacyl__acyl__carrier__protein_reductase_Clo1313_1283 or GenBank_short__chain_dehydrogenase/reductase_SDR_Clo1313_2272

20. 3-oxoacyl-[acyl-carrier-protein] reductase (n-C14:0), EC 1.1.1.100, 2.3.1.85, 2.3.1.86
   HMA_c + NADP_c <=> 3 oxotetradecanoyl acp c + H plus c + NADPH_c  (cytosol)
   Genes: GenBank_3__oxoacyl__acyl__carrier__protein_reductase_Clo1313_1283 or GenBank_short__chain_dehydrogenase/reductase_SDR_Clo1313_2272

21. Enoyl-[acyl-carrier-protein] reductase (NADH) (n-C12:0), EC 1.3.1.9, 2.3.1.86
   Dodecanoyl ACP c + NAD_c <=> H plus c + NADH_c + 2E Dodecenoyl acp c  (cytosol)
   Genes: GenBank_short__chain_dehydrogenase/reductase_SDR_Clo1313_0720

22. 3-oxoacyl-[acyl-carrier-protein] synthase (n-C14:0), EC 2.3.1.41, 2.3.1.85, 2.3.1.86, 2.3.1.179
   Dodecanoyl ACP c + H plus c + Malonyl acyl carrierprotein c => 3 oxotetradecanoyl acp c + acyl carrier protein (ACP) + CO2_c  (cytosol)
   Genes: GenBank_3__oxoacyl__acyl__carrier__protein_synthase_2_Clo1313_1285 or GenBank_Beta__ketoacyl_synthase_Clo1313_2097 or GenBank_3__oxoacyl__acyl__carrier__protein_synthase_III_Clo1313_1281 or GenBank_Beta__ketoacyl__acyl__carrier__protein_synthase_I_Clo1313_2100 or GenBank_Beta__ketoacyl__acyl__carrier__protein_synthase_I_Clo1313_2102

23. 3-oxoacyl-[acyl-carrier-protein] synthase (n-C6:0), EC 2.3.1.41, 2.3.1.85, 2.3.1.86, 2.3.1.179
   Butyryl ACP c + H plus c + Malonyl acyl carrierprotein c => 3 Oxohexanoyl acp c + acyl carrier protein (ACP) + CO2_c  (cytosol)
   Genes: GenBank_3__oxoacyl__acyl__carrier__protein_synthase_2_Clo1313_1285

24. 3-oxoacyl-[acyl-carrier-protein] reductase (n-C6:0), EC 1.1.1.100, 2.3.1.85, 2.3.1.86
   D 3 Hydroxyhexanoyl acp c + NADP_c <=> 3 Oxohexanoyl acp c + H plus c + NADPH_c  (cytosol)
   Genes: GenBank_3__oxoacyl__acyl__carrier__protein_reductase_Clo1313_1283 or GenBank_short__chain_dehydrogenase/reductase_SDR_Clo1313_2272

25. Hexanoyl-[acyl-carrier protein]:malonyl-CoA C-acyltransferase(decarboxylating, oxoacyl- and enoyl-reducing), EC 1.3.1.9, 2.3.1.86
   Hexanoyl ACP c + NAD_c <=> H plus c + NADH_c + 2E Hexenoyl acp c  (cytosol)
   Genes: GenBank_short__chain_dehydrogenase/reductase_SDR_Clo1313_0720

26. Octanoyl-[acyl-carrier protein]:malonyl-CoA C-acyltransferase(decarboxylating, oxoacyl- and enoyl-reducing), EC 1.3.1.9, 2.3.1.86
   NAD_c + Octanoyl ACP c <=> 2 H plus c + NADH_c + 2E Octenoyl acp c  (cytosol)
   Genes: GenBank_short__chain_dehydrogenase/reductase_SDR_Clo1313_0720

27. Octanoyl-[acyl-carrier protein]:malonyl-[acyl-carrier-protein] C-acyltransferase (decarboxylating), EC 2.3.1.41, 2.3.1.85, 2.3.1.86, 2.3.1.179
   H plus c + Malonyl acyl carrierprotein c + Octanoyl ACP c => 3 oxodecanoyl acp c + acyl carrier protein (ACP) + CO2_c  (cytosol)
   Genes: GenBank_3__oxoacyl__acyl__carrier__protein_synthase_2_Clo1313_1285 or GenBank_Beta__ketoacyl_synthase_Clo1313_2097 or GenBank_3__oxoacyl__acyl__carrier__protein_synthase_III_Clo1313_1281 or GenBank_Beta__ketoacyl__acyl__carrier__protein_synthase_I_Clo1313_2100 or GenBank_Beta__ketoacyl__acyl__carrier__protein_synthase_I_Clo1313_2102

28. Decanoyl-[acyl-carrier protein]:malonyl-[acyl-carrier-protein] C-acyltransferase (decarboxylating), EC 2.3.1.41, 2.3.1.85, 2.3.1.86, 2.3.1.179
   Decanoyl ACP c + H plus c + Malonyl acyl carrierprotein c => 3 oxododecanoyl acp c + acyl carrier protein (ACP) + CO2_c  (cytosol)
   Genes: GenBank_3__oxoacyl__acyl__carrier__protein_synthase_2_Clo1313_1285 or GenBank_Beta__ketoacyl_synthase_Clo1313_2097 or GenBank_3__oxoacyl__acyl__carrier__protein_synthase_III_Clo1313_1281 or GenBank_Beta__ketoacyl__acyl__carrier__protein_synthase_I_Clo1313_2100 or GenBank_Beta__ketoacyl__acyl__carrier__protein_synthase_I_Clo1313_2102

29. 3-oxoacyl-[acyl-carrier-protein] reductase (n-C12:0), EC 1.1.1.100, 2.3.1.85, 2.3.1.86
   D 3 Hydroxydodecanoyl acp c + NADP_c <=> 3 oxododecanoyl acp c + H plus c + NADPH_c  (cytosol)
   Genes: GenBank_3__oxoacyl__acyl__carrier__protein_reductase_Clo1313_1283 or GenBank_short__chain_dehydrogenase/reductase_SDR_Clo1313_2272

30. Tetradecanoyl-[acyl-carrier protein]:malonyl-CoA C-acyltransferase(decarboxylating, oxoacyl- and enoyl-reducing), EC 1.3.1.9, 2.3.1.86
   NAD_c + Myristoyl ACP c <=> H plus c + NADH_c + 2E Tetradecenoyl acp c  (cytosol)
   Genes: GenBank_short__chain_dehydrogenase/reductase_SDR_Clo1313_0720

31. Tetradecanoyl-[acyl-carrier protein]:malonyl-[acyl-carrier-protein] C-acyltransferase (decarboxylating), EC 2.3.1.41, 2.3.1.85, 2.3.1.86, 2.3.1.179
   H plus c + Malonyl acyl carrierprotein c + Myristoyl ACP c => 3 oxohexadecanoyl acp c + acyl carrier protein (ACP) + CO2_c  (cytosol)
   Genes: GenBank_3__oxoacyl__acyl__carrier__protein_synthase_2_Clo1313_1285 or GenBank_Beta__ketoacyl_synthase_Clo1313_2097 or GenBank_3__oxoacyl__acyl__carrier__protein_synthase_III_Clo1313_1281 or GenBank_Beta__ketoacyl__acyl__carrier__protein_synthase_I_Clo1313_2100 or GenBank_Beta__ketoacyl__acyl__carrier__protein_synthase_I_Clo1313_2102

32. Decanoyl-[acyl-carrier protein]:malonyl-CoA C-acyltransferase(decarboxylating, oxoacyl- and enoyl-reducing), EC 1.3.1.9, 2.3.1.86
   Decanoyl ACP c + NAD_c <=> NADH_c + 2E Decenoyl acp c  (cytosol)
   Genes: GenBank_short__chain_dehydrogenase/reductase_SDR_Clo1313_0720

33. GDP-D-mannose dehydratase, EC 4.2.1.47
   GDP mannose c <=> GDP 4 dehydro D rhamnose c + H2O_c  (cytosol)
   Genes: GenBank_NAD__dependent_epimerase/dehydratase_Clo1313_0892

34. UDP-N-acetylmuramoyl-L-alanine synthetase, EC 6.3.2.8
   L Alanine c + ATP_c + UDP MurNAc c => ADP_c + H plus c + Phosphate_c + UDP N acetylmuramoyl L alanine c  (cytosol)
   Genes: GenBank_UDP__N__acetylmuramate/alanine_ligase_Clo1313_0214

35. UDP-N-acetylmuramoyl-L-alanyl-D-glutamate synthetase, EC 6.3.2.9
   ATP_c + D Glutamate c + UDP N acetylmuramoyl L alanine c => ADP_c + H plus c + Phosphate_c + UDP N acetylmuramoyl L alanyl D glutamate c  (cytosol)
   Genes: GenBank_UDP__N__acetylmuramoylalanine/D__glutamate_ligase_Clo1313_1172

36. UDP-N-acetylmuramoyl-L-alanyl-D-glutamate:(L)-meso-2,6-diaminoheptanedioate gamma-ligase (ADP-forming);, EC 6.3.2.13
   meso 2 6 Diaminopimelate c + ATP_c + UDP N acetylmuramoyl L alanyl D glutamate c => ADP_c + H plus c + Phosphate_c + UDP N acetylmuramoyl L alanyl D gamma glutamyl meso 2 6 diaminopimelate c  (cytosol)
   Genes: GenBank_UDP__N__acetylmuramyl__tripeptide_synthetase_Clo1313_1240

37. UDP-N-acetylmuramoyl-L-alanyl-D-glutamyl-meso-2,6-diaminopimeloyl-D-alanyl-D-alanine synthetase, EC 6.3.2.10
   ATP_c + Ala Ala c + UDP N acetylmuramoyl L alanyl D gamma glutamyl meso 2 6 diaminopimelate c => ADP_c + H plus c + Phosphate_c + UDP N acetylmuramoyl L alanyl D glutamyl 6 carboxy L lysyl D alanyl D alanine c  (cytosol)
   Genes: GenBank_UDP__N__acetylmuramoylalanyl__D__glutamyl__2,6__diaminopimelate/D__alanyl__D__alanyl_ligase_Clo1313_1241

38. Glutamine-fructose-6-phosphate transaminase, EC 2.6.1.16
   D fructose 6 phosphate c + L Glutamine c => D Glucosamine phosphate c + L Glutamate c  (cytosol)
   Genes: GenBank_glucosamine/fructose__6__phosphate_aminotransferase,_isomerizing_Clo1313_1099

39. Phosphoglucosamine mutase, EC 5.4.2.10
   D Glucosamine1 phosphate c <=> D Glucosamine phosphate c  (cytosol)
   Genes: GenBank_phosphoglucosamine_mutase_Clo1313_1098

40. Glutamate racemase, EC 5.1.1.3
   L Glutamate c <=> D Glutamate c  (cytosol)
   Genes: GenBank_glutamate_racemase_Clo1313_2608

41. D-alanine-D-alanine ligase (reversible), EC 6.3.2.4
   2 D Alanine c + ATP_c => ADP_c + Ala Ala c + H plus c + Phosphate_c  (cytosol)
   Genes: GenBank_D__alanine/D__alanine_ligase_Clo1313_2609 or GenBank_ATP__dependent_carboxylate__amine_ligase_domain_protein_ATP__grasp_Clo1313_0236

42. hexanoyl-[acyl-carrier protein]:malonyl-[acyl-carrier-protein] C-acyltransferase (decarboxylating), EC 2.3.1.41, 2.3.1.85, 2.3.1.86, 2.3.1.179
   Hexanoyl ACP c + Malonyl acyl carrierprotein c => 3 oxooctanoyl acp c + acyl carrier protein (ACP) + CO2_c  (cytosol)
   Genes: GenBank_3__oxoacyl__acyl__carrier__protein_synthase_2_Clo1313_1285 or GenBank_Beta__ketoacyl_synthase_Clo1313_2097 or GenBank_3__oxoacyl__acyl__carrier__protein_synthase_III_Clo1313_1281 or GenBank_Beta__ketoacyl__acyl__carrier__protein_synthase_I_Clo1313_2100 or GenBank_Beta__ketoacyl__acyl__carrier__protein_synthase_I_Clo1313_2102

43. UDP-N-acetyl-D-glucosamine:undecaprenyl-diphospho-N-acetylmuramoyl-L-alanyl-gamma-D-glutamyl-meso-2,6-diaminopimeloyl-D-alanyl-D-alanine 4-beta-N-acetylglucosaminlytransferase, EC 2.4.1.227
   UDP N acetylglucosamine c + Undecaprenyl diphospho N acetylmuramoyl L alanyl D glutamyl meso 2 6 diaminopimeloyl D alanyl D alanine c => Undecaprenyl diphospho N acetylmuramoyl N acetylglucosamine L ala D glu meso 2 6 diaminopimeloyl D ala D ala c + UDP_c + H plus c  (cytosol)
   Genes: GenBank_UDP__N__acetylglucosamine____N__acetylmuramyl__pentapeptide_pyrophosphoryl__undecaprenol_N__acetylglucosamine_transferase_Clo1313_1244

44. Glucosamine-1-phosphate N-acetyltransferase, EC 2.3.1.157
   Acetyl CoA c + D Glucosamine1 phosphate c => N Acetyl D glucosamine1 phosphate c + CoA_c + H plus c  (cytosol)
   Genes: GenBank_UDP__N__acetylglucosamine_pyrophosphorylase_Clo1313_0217

45. DTDPglucose 4,6-dehydratase, EC 4.2.1.46
   dTDPglucose_c => dTDP 4 oxo 6 deoxy D glucose c + H2O_c  (cytosol)
   Genes: GenBank_NAD__dependent_epimerase/dehydratase_Clo1313_1127 or GenBank_NAD__dependent_epimerase/dehydratase_Clo1313_2893

46. DTDP-4-dehydrorhamnose 3,5-epimerase, EC 5.1.3.13
   dTDP 4 oxo 6 deoxy D glucose c => dTDP 4 oxo L rhamnose c  (cytosol)
   Genes: GenBank_dTDP__4__dehydrorhamnose_3,5__epimerase_Clo1313_0887 or GenBank_dTDP__4__dehydrorhamnose_3,5__epimerase_Clo1313_0146

Subsystem: Cell Envelope Biosynthesis